One subsystem of 214675.23.man (O2U/Lepto-Gluc-Metab), a genome-scale metabolic model of an organism or community that the file does not name: 6 reactions and 11 genes.
The model file names no subsystems; reactions are grouped by the subsystem or pathway that their identifiers have in BiGG, VMH, KEGG or MetaCyc, so a group may be only a fragment of its pathway.
Identifiers like slac:SKTS_14590 are KEGG genes, often of other species, which seem to stand in for this genome's matching genes.

1. Udp-N-Acetylmuramoyl-L-Alanyl-D-Glutamyl-L-Lysine:Alanyl-D-Alanine Ligase (Adp-Forming), EC 6.3.2.10
   UDP-N-acetylmuramoyl-L-alanyl-D-glutamyl-L-lysine + ATP + Ala-Ala <-> UDP-N-acetylmuramoyl-L-alanyl-D-glutamyl-L-lysyl-D-alanyl-D-alanine + ADP + Phosphate + H+  (cytosol)
   Genes: slac:SKTS_14590 or lic:LIC_12291 or hmo:HM1_1592 or net:Neut_0908 or dsf:UWK_01734

2. Undecaprenyl-diphosphate phosphohydrolase, EC 3.6.1.27
   Bactoprenyl diphosphate + H2O -> Phosphate + 2 H+ + Undecaprenylphosphate  (cytosol)
   Genes: psed:DM292_00360 or ceb:B0D95_03505 or lil:LA_2511

3. Udpmurac(Oyl-L-Ala-D-Gamma-Glu-L-Lys-D-Ala-D-Ala):Undecaprenyl-Phosphate Phospho-N-Acetylmuramoyl-Pentapeptide-Transferase, EC 2.7.8.13
   UDPMurAc(oyl-L-Ala-D-gamma-Glu-L-Lys-D-Ala-D-Ala) + Undecaprenylphosphate <-> MurAc(oyl-L-Ala-D-gamma-Glu-L-Lys-D-Ala-D-Ala)-diphospho- undecaprenol + UMP  (cytosol)
   Genes: lic:LIC_11866

4. Udp-N-Acetylmuramoyl-L-Alanyl-Gamma-D-Glutamyl-Meso-2,6-Diaminopimeloyl-D-Alanyl-D-Alanine:Undecaprenyl-Phosphate Phospho-N-Acetylmuramoyl-Pentapeptide-Transferase, EC 2.7.8.13
   Undecaprenylphosphate + UDP-N-acetylmuramoyl-L-alanyl-D-glutamyl-6-carboxy-L-lysyl-D-alanyl- D-alanine <-> UMP + Undecaprenyl-diphospho-N-acetylmuramoyl-L-alanyl-D-glutamyl-meso-2-6-diaminopimeloyl-D-alanyl-D-alanine  (cytosol)
   Genes: lic:LIC_11866

5. Udp-N-Acetyl-D-Glucosamine:Undecaprenyl-Diphospho-N-Acetylmuramoyl-L-Alanyl-Gamma-D-Glutamyl-Meso-2,6-Diaminopimeloyl-D-Alanyl-D-Alanine 4-Beta-N-Acetylglucosaminlytransferase, EC 2.4.1.227
   Undecaprenyl-diphospho-N-acetylmuramoyl-L-alanyl-D-glutamyl-meso-2-6-diaminopimeloyl-D-alanyl-D-alanine + UDP-N-acetylglucosamine <-> Undecaprenyl-diphospho-N-acetylmuramoyl--N-acetylglucosamine-L-ala-D-glu-meso-2-6-diaminopimeloyl-D-ala-D-ala + UDP  (cytosol)
   Genes: lxy:O159_16300 or lil:LA_2050

6. Udp-N-Acetyl-D-Glucosamine:N-Acetyl-Alpha-D-Muramyl(Oyl-L-Ala-Gamma-D-Glu-L-Lys-D-Ala-D-Ala)-Diphosphoundecaprenol 4-Beta-N-Acetylglucosaminlytransferase, EC 2.4.1.227
   MurAc(oyl-L-Ala-D-gamma-Glu-L-Lys-D-Ala-D-Ala)-diphospho- undecaprenol + UDP-N-acetylglucosamine <-> Undecaprenyl-diphospho-N-acetylmuramoyl-(N-acetylglucosamine)-L-alanyl-gamma-D-glutamyl-L-lysyl-D-alanyl-D-alanine + UDP  (cytosol)
   Genes: lxy:O159_16300 or lil:LA_2050

Subsystem: Peptidoglycan biosynthesis